Cardiolipin Biosynthesis CL(8:0/12:0/i-21:0/i-24:0) (SMP0227504)

Organism: Homo sapiens
Category: Metabolite Pathway / Metabolic

Reactions among these elements:
1. Dihydroxyacetone phosphate + NADH => Glycerol 3-phosphate + NAD; catalyst: Glycerol-3-phosphate dehydrogenase [NAD(+)], cytoplasmic (GPD1)
2. Octanoyl-CoA + Glycerol 3-phosphate => Coenzyme A + LysoPA(8:0/0:0); catalyst: Glycerol-3-phosphate acyltransferase (GPAM)
3. LysoPA(8:0/0:0) + Lauroyl-CoA => Coenzyme A + PA(8:0/12:0); catalyst: 1-Acyl-sn-glycerol-3-phosphate acyltransferase epsilon

Proteins:
Glycerol-3-phosphate dehydrogenase [NAD(+)], cytoplasmic (GPD1, P21695); 1-Acyl-sn-glycerol-3-phosphate acyltransferase epsilon (AGPAT5, Q9NUQ2); Phosphatidate cytidylyltransferase 2 (CDS2, O95674); CDP-diacylglycerol--glycerol-3-phosphate 3-phosphatidyltransferase, mitochondrial (PGS1, Q32NB8); Phosphatidylglycerophosphatase and protein-tyrosine phosphatase 1 (PTPMT1, Q8WUK0); Cardiolipin synthase (CRLS1, Q9UJA2); Glycerol-3-phosphate acyltransferase

Genes in the diagram:
GPAM

Metabolites:
CDP-DG(i-21:0/i-24:0); Coenzyme A; Cytidine monophosphate; Cytidine triphosphate; Dihydroxyacetone phosphate; Glycerol 3-phosphate; Hydrogen Ion; Lauroyl-CoA; LysoPA(8:0/0:0); NAD; NADH; Octanoyl-CoA; PA(8:0/12:0); PG(16:0/16:0); Phosphate; Pyrophosphate; Water

Summary:
Cardiolipin (CL) is an important component of the inner mitochondrial membrane where it constitutes about 20% of the total lipid composition. It is essential for the optimal function of numerous enzymes that are involved in mitochondrial energy metabolism (Wikipedia). Cardiolipin biosynthesis occurs mainly in the mitochondria, but there also exists an alternative synthesis route for CDP-diacylglycerol that takes place in the endoplasmic reticulum. This second route may supplement this pathway. All membrane-localized enzymes are coloured dark green in the image. First, dihydroxyacetone phosphate (or glycerone phosphate) from glycolysis is used by the cytosolic enzyme glycerol-3-phosphate dehydrogenase [NAD(+)] to synthesize sn-glycerol 3-phosphate. Second, the mitochondrial outer membrane enzyme glycerol-3-phosphate acyltransferase esterifies an acyl-group to the sn-1 position of sn-glycerol 3-phosphate to form 1-acyl-sn-glycerol 3-phosphate (lysophosphatidic acid or LPA). Third, the enzyme 1-acyl-sn-glycerol-3-phosphate acyltransferase converts LPA into phosphatidic acid (PA or 1,2-diacyl-sn-glycerol 3-phosphate) by esterifying an acyl-group to the sn-2 position of the glycerol backbone. PA is then transferred to the inner mitochondrial membrane to continue cardiolipin synthesis. Fourth, magnesium-dependent phosphatidate cytidylyltransferase catalyzes the conversion of PA into CDP-diacylglycerol. Fifth, CDP-diacylglycerol--glycerol-3-phosphate 3-phosphatidyltransferase synthesizes phosphatidylglycerophosphate (PGP). Sixth, phosphatidylglycerophosphatase and protein-tyrosine phosphatase dephosphorylates PGP to form phosphatidylglycerol (PG). Last, cardiolipin synthase catalyzes the synthesis of cardiolipin by transferring a phosphatidyl group from a second CDP-diacylglycerol to PG. It requires a divalent metal cation cofactor.

References:
PMID 16678169, PMID 21173190, PMID 22409430, PMID 18238778, PMID 16460752, PMID 24549054, PMID 7772607, PMID 14702039, PMID 17974005